One subsystem of S. cerevisiae genome-scale model (karinsasaki/metabolic-networks-modelling), a genome-scale metabolic model of Saccharomyces cerevisiae S288C: 15 reactions and 8 genes.

1. Branched-chain-amino-acid aminotransferase, mitochondrial, EC 2.6.1.42
   (2S)-2-isopropyl-3-oxosuccinate_C7H10O5 + glutamate_C5H9NO4 <=> 2-oxoglutarate_C5H6O5 + L-leucine_C6H13NO2  (mitochondria)
   Genes: BAT1

2. Branched-chain-amino-acid aminotransferase, mitochondrial, EC 2.6.1.42
   3-methyl-2-oxobutanoate_C5H8O3 + glutamate_C5H9NO4 <=> 2-oxoglutarate_C5H6O5 + L-isoleucine_C6H13NO2  (mitochondria)
   Genes: BAT1

3. Branched-chain-amino-acid aminotransferase, cytosolic, EC 2.6.1.42
   3-methyl-2-oxobutanoate_C5H8O3 + L-glutamate_C5H9NO4 <=> 2-oxoglutarate_C5H6O5 + L-isoleucine_C6H13NO2  (cytosol)
   Genes: BAT2

4. Branched-chain-amino-acid aminotransferase, cytosolic, EC 2.6.1.42
   3-methyl-2-oxobutanoate_C5H8O3 + L-glutamate_C5H9NO4 <=> 2-oxoglutarate_C5H6O5 + L-valine_C5H11NO2  (cytosol)
   Genes: BAT2

5. Branched-chain-amino-acid aminotransferase, cytosolic, EC 2.6.1.42
   (2S)-2-isopropyl-3-oxosuccinate_C7H10O5 + L-glutamate_C5H9NO4 <=> 2-oxoglutarate_C5H6O5 + L-leucine_C6H13NO2  (cytosol)
   Genes: BAT2

6. Acetolactate synthase catalytic subunit, mitochondrial, EC 2.2.1.6
   2-oxobutanoate_C4H6O3 + pyruvate_C3H4O3 => acetohydroxybutyrate_C6H10O4 + CO2_CO2  (mitochondria)
   Genes: ILV2

7. Ketol-acid reductoisomerase, mitochondrial, EC 1.1.1.86
   acetohydroxybutyrate_C6H10O4 + NADPH_C21H30N7O17P3 => (R)-2,3-dihydroxy-3-methylbutanoate_C5H10O4 + NADP(+)_C21H28N7O17P3  (mitochondria)
   Genes: ILV5

8. Dihydroxy-acid dehydratase, mitochondrial, EC 4.2.1.9
   (R)-2,3-dihydroxy-3-methylbutanoate_C5H10O4 => 3-methyl-2-oxobutanoate_C5H8O3  (mitochondria)
   Genes: ILV3

9. 2-isopropylmalate synthase, EC 2.3.3.13
   3-methyl-2-oxobutanoate_C5H8O3 + acetyl-CoA_C23H38N7O17P3S => 2-isopropylmalate_C7H12O5 + coenzyme A_C21H36N7O16P3S  (mitochondria)
   Genes: LEU4

10. Acetolactate synthase catalytic subunit, mitochondrial, EC 2.2.1.6
   2 pyruvate_C3H4O3 => 2-acetolactate_C5H8O4 + CO2_CO2  (mitochondria)
   Genes: ILV2

11. Ketol-acid reductoisomerase, mitochondrial, EC 1.1.1.86
   2-acetolactate_C5H8O4 + NADPH_C21H30N7O17P3 => (R)-3-hydroxy-3-methyl-2-oxobutanoate_C5H8O4 + NADP(+)_C21H28N7O17P3  (mitochondria)
   Genes: ILV5

12. Dihydroxy-acid dehydratase, mitochondrial, EC 4.2.1.9
   (R)-3-hydroxy-3-methyl-2-oxobutanoate_C5H8O4 => 3-methyl-2-oxobutanoate_C5H8O3  (mitochondria)
   Genes: ILV3

13. 3-isopropylmalate dehydratase, EC 4.2.1.33
   3-isopropylmalate_C7H12O5 <=> 2-isopropylmalate_C7H12O5  (cytosol)
   Genes: LEU1

14. 3-isopropylmalate dehydratase, EC 4.2.1.33
   2-isopropylmaleate_C7H10O4 <=> 2-isopropylmalate_C7H12O5  (cytosol)
   Genes: LEU1

15. 3-isopropylmalate dehydrogenase, EC 1.1.1.85
   2-isopropylmalate_C7H12O5 + NAD(+)_C21H27N7O14P2 => (2S)-2-isopropyl-3-oxosuccinate_C7H10O5 + CO2_CO2 + NADH_C21H29N7O14P2  (cytosol)
   Genes: LEU2

Genes: BAT1, BAT2, ILV2, ILV5, ILV3, LEU4, LEU1, LEU2

Subsystem: Branched chain amino acid metabolism (valine, leucine, and isoleucine)